Path2Models BMID000000140681: Chloroalkane and chloroalkene degradation
Organism: Bacillus cereus (strain 03BB102)
7 reactions and 12 genes.
The model assigns no subsystems; reactions are grouped by the KEGG pathway of their KEGG reaction, so a group may be only a fragment of its pathway. Arrows are two-way because the pipeline did not curate directions.

1. R05351, EC 1.1.1.-
   H(+) + NADH(2-) + acetyl-CoA(4-) ⇌ CoA + oxirane + NAD(+)  (intracellular)
   Genes: BCA_3810

2. trans-3-Chloro-2-propene-1-ol:NAD+ oxidoreductase, EC 1.1.1.1
   H(+) + NADH(2-) + trans-3-Chloroallyl aldehyde ⇌ 3-chloroprop-2-en-1-ol + NAD(+)  (intracellular)
   Genes: BCA_2350 or BCA_3189 or BCA_3586 or BCA_4483

3. cis-3-chloro-2-propene-1-ol:NAD+ oxidoreductase, EC 1.1.1.1
   H(+) + NADH(2-) + cis-3-Chloroallyl aldehyde ⇌ cis-3-chloroprop-2-en-1-ol + NAD(+)  (intracellular)
   Genes: BCA_2350 or BCA_3189 or BCA_3586 or BCA_4483

4. Chloroacetaldehyde:NAD+ oxidoreductase, EC 1.2.1.-, 1.2.1.3
   2 H(+) + NADH(2-) + chloroacetate ⇌ chloroacetaldehyde + H2O + NAD(+)  (intracellular)
   Genes: BCA_1336 or BCA_2912 or BCA_3648

5. R05237, EC 1.2.1.3
   H2O + trans-3-Chloroallyl aldehyde ⇌ 2 H(+) + 3-chloroacrylate  (intracellular)
   Genes: BCA_1336 or BCA_2912 or BCA_3648

6. R05238, EC 1.2.1.3
   H2O + cis-3-Chloroallyl aldehyde ⇌ 2 H(+) + cis-3-Chloroacrylic acid  (intracellular)
   Genes: BCA_1336 or BCA_2912 or BCA_3648

7. Chloroacetic acid halidohydrolase, EC 3.8.1.10, 3.8.1.2, 3.8.1.3, 3.8.1.9
   H(+) + glycolate + Cl(-) ⇌ chloroacetate + H2O  (intracellular)
   Genes: BCA_3426 or BCA_5560 or MetaCyc_GH22_377_MONOMER or MetaCyc_GH22_2760_MONOMER

Genes: BCA_3810, BCA_2350, BCA_3189, BCA_3586, BCA_4483, BCA_1336, BCA_2912, BCA_3648, BCA_3426, BCA_5560, MetaCyc_GH22_377_MONOMER, MetaCyc_GH22_2760_MONOMER